EMBL GEMs Roseburia faecis 2789STDY5608863: Transport, Outer Membrane
Organism: Roseburia faecis 2789STDY5608863
7 reactions and 2 genes.
The model file names no subsystems; reactions are grouped by the subsystem or pathway that their identifiers have in BiGG, VMH, KEGG or MetaCyc, so a group may be only a fragment of its pathway.

1. 3-methylbutanoic acid transport via diffusion (extracellular to periplasm)
   3-Methylbutanoic acid [extracellular space] <=> 3-Methylbutanoic acid [periplasm]
   Genes: WP_055263692.1

2. 3OXOADPt LPAREN ex RPAREN
   3-Oxoadipate [extracellular space] <=> 3-Oxoadipate [periplasm]

3. Butanol transport via diffusion (extracellular to periplasm)
   Butanol [extracellular space] <=> Butanol [periplasm]
   Genes: WP_055263692.1

4. Cromate transport via diffusion (extracellular to periplasm)
   Chromate [extracellular space] <=> Chromate [periplasm]
   Genes: WP_055263692.1

5. Guanine transport via diffusion (extracellular to periplasm)
   Guanine [extracellular space] <=> Guanine [periplasm]
   Genes: WP_055263692.1

6. 4-hydroxyphenylacetate transport via diffusion (extracellular to periplasm)
   4-Hydroxyphenylacetate [extracellular space] <=> 4-Hydroxyphenylacetate [periplasm]
   Genes: ACIRUI_RS12610 [WP_055066831_1]

7. Toluene  outer membrane porin transport
   Toluene [extracellular space] <=> Toluene [periplasm]
   Genes: WP_055263692.1